One subsystem of modelseed (mishakula-group/BioEMMA_article), a genome-scale metabolic model of an organism or community that the file does not name: 13 reactions and 20 genes.
The model file names no subsystems; reactions are grouped by the subsystem or pathway that their identifiers have in BiGG, VMH, KEGG or MetaCyc, so a group may be only a fragment of its pathway.

reaction | equation | compartment | EC | gene rule | PMID
(S)-lactaldehyde:NAD+ oxidoreductase | H2O + NAD + L-Lactaldehyde <-> NADH + 2 H+ + L-Lactate | cytosol | 1.2.1.-, 1.2.1.21, 1.2.1.22 | BJKHBEAE_04169 or BJKHBEAE_02964 | -
(S)-Lactate:ferricytochrome-c 2-oxidoreductase | 2 Cytochrome c3+ + L-Lactate <-> Pyruvate + 2 H+ + 2 Cytochrome c2+ | cytosol | 1.1.2.3 | BJKHBEAE_02172 | -
ATP:pyruvate,water phosphotransferase | H2O + ATP + Pyruvate -> Phosphate + AMP + Phosphoenolpyruvate + 3 H+ | cytosol | 2.7.9.2 | BJKHBEAE_00286 | -
phosphate:oxaloacetate carboxy-lyase (adding phosphate;phosphoenolpyruvate-forming) | Phosphate + Oxaloacetate + H+ <-> H2O + CO2 + Phosphoenolpyruvate | cytosol | 4.1.1.31 | BJKHBEAE_03251 | -
(R)-Lactate:NAD+ oxidoreductase | NAD + D-Lactate <-> NADH + Pyruvate + H+ | cytosol | 1.1.1.28 | BJKHBEAE_02608 or BJKHBEAE_03996 | -
Acetyl phosphate phosphohydrolase | H2O + Acetylphosphate -> Phosphate + Acetate + H+ | cytosol | 3.6.1.7 | BJKHBEAE_00762 or BJKHBEAE_00435 | -
(R)-S-Lactoylglutathione hydrolase | H2O + (R)-S-Lactoylglutathione -> GSH + H+ + D-Lactate | cytosol | 3.1.2.6 | BJKHBEAE_03803 | -
(R)-S-Lactoylglutathione methylglyoxal-lyase (isomerizing) | (R)-S-Lactoylglutathione <-> GSH + 2-Oxopropanal | cytosol | 4.4.1.5 | BJKHBEAE_00339 | -
Acetyl-CoA:formate C-acetyltransferase | Acetyl-CoA + Formate -> CoA + Pyruvate | cytosol | 2.3.1.54 | BJKHBEAE_01920 or BJKHBEAE_00500 or BJKHBEAE_00580 or BJKHBEAE_03246 | -
acetyl-CoA:glyoxylate C-acetyltransferase (thioester-hydrolysing, carboxymethyl-forming) | H2O + Acetyl-CoA + Glyoxalate -> CoA + H+ + L-Malate | cytosol | 2.3.3.9, 4.1.3.2 | BJKHBEAE_02433 or BJKHBEAE_01696 | -
(S)-Malate:(acceptor) oxidoreductase | FAD + H+ + L-Malate <-> Oxaloacetate + FADH2 | cytosol | 1.1.5.4 | BJKHBEAE_01097 | -
(S)-malate:NAD+ oxidoreductase (decarboxylating) | NAD + L-Malate -> NADH + CO2 + Pyruvate | cytosol | 1.1.1.38, 1.1.1.39 | BJKHBEAE_03869 | -
(S)-Malate:NADP+ oxidoreductase(oxaloacetate-decarboxylating) | NADP + L-Malate -> NADPH + CO2 + Pyruvate | cytosol | 1.1.1.40 | BJKHBEAE_01244 | -

Subsystem: Pyruvate metabolism